Cofactor and Prosthetic Group Biosynthesis in an organism or community that the file does not name
Subsystem of SRR9275469.asm1 (Gibbons-Lab/2021_microbiome_course_data), a genome-scale metabolic model of an organism or community that the file does not name. It holds 114 reactions and 101 genes.
The model file names no subsystems; reactions are grouped by the subsystem or pathway that their identifiers have in BiGG, VMH, KEGG or MetaCyc, so a group may be only a fragment of its pathway.

- Chorismate + L-Glutamine => 4-amino-4-deoxychorismate + L-Glutamate in the cytosol. 4-amino-4-deoxychorismate synthase (EC 2.6.1.85), encoded by k141_48_128 or k141_48_129 or k141_55_26 or (k141_48_128 and k141_48_129).
- 4-amino-4-deoxychorismate => 4-Aminobenzoate + H+ + Pyruvate in the cytosol. 4-aminobenzoate synthase (EC 4.1.3.38), encoded by k141_55_26.
- 4-Aminobenzoate + 6-hydroxymethyl-dihydropterin pyrophosphate => Dihydropteroate + Diphosphate in the cytosol. Dihydropteroate synthase (EC 2.5.1.15), encoded by k141_33_17.
- ATP + Dihydropteroate + L-Glutamate => ADP + 7,8-Dihydrofolate + H+ + Phosphate in the cytosol. Dihydrofolate synthase (EC 6.3.2.12, 6.3.2.17), encoded by k141_103_12.
- 7,8-Dihydrofolate + H+ + NADPH <=> NADP+ + 5,6,7,8-Tetrahydrofolate in the cytosol. Dihydrofolate reductase (EC 1.5.1.3), encoded by k141_143_141 or k141_143_142 or k141_78_34.
- Glyceraldehyde 3-phosphate + H+ + Pyruvate => CO2 + 1-deoxy-D-xylulose 5-phosphate in the cytosol. 1-deoxy-D-xylulose 5-phosphate synthase (EC 2.2.1.7), encoded by k141_32_55 or k141_55_113.
- 1-deoxy-D-xylulose 5-phosphate + H+ + NADPH => 2-C-methyl-D-erythritol 4-phosphate + NADP+ in the cytosol. 1-deoxy-D-xylulose reductoisomerase (EC 1.1.1.267), encoded by k141_143_91.
- 2-C-methyl-D-erythritol 4-phosphate + CTP + H+ => 4-(cytidine 5'-diphospho)-2-C-methyl-D-erythritol + Diphosphate in the cytosol. 2-C-methyl-D-erythritol 4-phosphate cytidylyltransferase (EC 2.7.7.60), encoded by k141_25_21 or k141_37_53.
- 4-(cytidine 5'-diphospho)-2-C-methyl-D-erythritol + ATP => 2-phospho-4-(cytidine 5'-diphospho)-2-C-methyl-D-erythritol + ADP + H+ in the cytosol. 4-(cytidine 5'-diphospho)-2-C-methyl-D-erythritol kinase (EC 2.7.1.148), encoded by k141_117_50.
- 2-phospho-4-(cytidine 5'-diphospho)-2-C-methyl-D-erythritol => 2-C-methyl-D-erythritol 2,4-cyclodiphosphate + CMP in the cytosol. 2-C-methyl-D-erythritol 2,4-cyclodiphosphate synthase (EC 4.6.1.12), encoded by k141_25_21.
- 2-C-methyl-D-erythritol 2,4-cyclodiphosphate + NADH => 1-hydroxy-2-methyl-2-(E)-butenyl 4-diphosphate + H2O + NAD+ in the cytosol. 2C-methyl-D-erythritol 2,4 cyclodiphosphate dehydratase, encoded by k141_99_18.
- 1-hydroxy-2-methyl-2-(E)-butenyl 4-diphosphate + H+ + NADH => Dimethylallyl diphosphate + H2O + NAD+ in the cytosol. 1-hydroxy-2-methyl-2-(E)-butenyl 4-diphosphate reductase (dmpp) (EC 1.17.1.2), encoded by k141_143_155 or k141_143_45.
- Dimethylallyl diphosphate + Isopentenyl diphosphate => Geranyl diphosphate + Diphosphate in the cytosol. Dimethylallyltranstransferase (EC 2.5.1.1), encoded by k141_143_152 or k141_58_50.
- Geranyl diphosphate + Isopentenyl diphosphate => Farnesyl diphosphate + Diphosphate in the cytosol. Geranyltranstransferase (EC 2.5.1.10), encoded by k141_143_152 or k141_58_50 or k141_76_19.
- Farnesyl diphosphate + 5 Isopentenyl diphosphate => All-trans-Octaprenyl diphosphate + 5 Diphosphate in the cytosol. Octaprenyl pyrophosphate synthase (EC 2.5.1.90), encoded by k141_58_50.
- 1,4-Dihydroxy-2-naphthoate + H+ + All-trans-Octaprenyl diphosphate => 2-Demethylmenaquinol 8 + CO2 + Diphosphate in the cytosol. 1,4-dihydroxy-2-naphthoate octaprenyltransferase (EC 2.5.1.74), encoded by k141_143_117 or k141_55_176.
- 2-Demethylmenaquinol 8 + S-Adenosyl-L-methionine => S-Adenosyl-L-homocysteine + H+ + Menaquinol 8 in the cytosol. S-adenosylmethione:2-demthylmenaquinole methyltransferase (menaquinone 8) (EC 2.1.1.163), encoded by k141_55_216.
- 4-Hydroxybenzoate + All-trans-Octaprenyl diphosphate => 3-Octaprenyl-4-hydroxybenzoate + Diphosphate in the cytosol. Hydroxybenzoate octaprenyltransferase (EC 2.5.1.39), no gene assigned.
- 3-Octaprenyl-4-hydroxybenzoate + H+ => 2-Octaprenylphenol + CO2 in the cytosol. Octaprenyl-hydroxybenzoate decarboxylase (EC 4.1.1.98), no gene assigned.
- 2-Octaprenylphenol + H+ + NADPH + O2 => 2-Octaprenyl-6-hydroxyphenol + H2O + NADP+ in the cytosol. 2-Octaprenylphenol hydroxylase (NADPH), encoded by k141_119_1.
- Farnesyl diphosphate + 8 Isopentenyl diphosphate + H+ => 8 Diphosphate + Undecaprenyl diphosphate in the cytosol. Undecaprenyl diphosphate synthase (EC 2.5.1.31), encoded by k141_76_19 or (k141_58_50 and k141_76_19).
- 1-hydroxy-2-methyl-2-(E)-butenyl 4-diphosphate + H+ + NADH => H2O + Isopentenyl diphosphate + NAD+ in the cytosol. 1-hydroxy-2-methyl-2-(E)-butenyl 4-diphosphate reductase (ipdp) (EC 1.17.1.2), encoded by k141_143_45.
- 1-deoxy-D-xylulose 5-phosphate + NAD+ + O-Phospho-4-hydroxy-L-threonine => CO2 + 2 H2O + H+ + NADH + Pyridoxine 5'-phosphate + Phosphate in the cytosol. Pyridoxine 5'-phosphate synthase, encoded by k141_143_13 or (k141_143_13 and k141_37_58).
- O2 + Pyridoxine 5'-phosphate => Hydrogen peroxide + Pyridoxal 5'-phosphate in the cytosol. Pyridoxine 5'-phosphate oxidase (EC 1.4.3.5), encoded by k141_122_23.
- D-Alanine + Pyridoxal 5'-phosphate => Pyridoxamine 5'-phosphate + Pyruvate in the cytosol. D-alanine transaminase, encoded by k141_75_16.
- H2O + O2 + Pyridoxamine 5'-phosphate => Hydrogen peroxide + Ammonium + Pyridoxal 5'-phosphate in the cytosol. Pyridoxamine 5'-phosphate oxidase (EC 1.4.3.5), encoded by k141_122_23.
- L-Alanine + Pyridoxal 5'-phosphate => Pyridoxamine 5'-phosphate + Pyruvate in the cytosol. Alanine transaminase, encoded by k141_75_16.
- H2O + Pyridoxal 5'-phosphate => Phosphate + Pyridoxal in the cytosol. Pyridoxal 5-phosphate phosphatase (EC 3.1.3.74), encoded by k141_55_175.
- Glyceraldehyde 3-phosphate + L-Glutamine + D-Ribulose 5-phosphate <=> L-Glutamate + 3 H2O + H+ + Phosphate + Pyridoxal 5'-phosphate in the cytosol. Pyridoxal 5-phosphate synthase (EC 4.3.3.6), no gene assigned.
- ATP + L-Glutamate + TRNA (Glu) => AMP + L-Glutamyl-tRNA(Glu) + Diphosphate in the cytosol. Glutamyl-tRNA synthetase (EC 6.1.1.17, 6.1.1.24), encoded by k141_146_34 or k141_35_4.
- L-Glutamyl-tRNA(Glu) + H+ + NADPH => L-Glutamate 1-semialdehyde + NADP+ + TRNA (Glu) in the cytosol. Glutamyl-tRNA reductase (EC 1.2.1.70), no gene assigned.
- L-Glutamate 1-semialdehyde <=> 5-Amino-4-oxopentanoate in the cytosol. Glutamate-1-semialdehyde aminotransferase (EC 5.4.3.8), no gene assigned.
- L-Glutamate + 2-Oxo-3-hydroxy-4-phosphobutanoate <=> 2-Oxoglutarate + O-Phospho-4-hydroxy-L-threonine in the cytosol. O-Phospho-4-hydroxy-L-threonine:2-oxoglutarate aminotransferase (EC 2.6.1.52), encoded by k141_52_53.
- H2O + O-Phospho-4-hydroxy-L-threonine => 4-Hydroxy-L-threonine + Phosphate in the cytosol. 4-Hydroxy-L-threonine synthase (EC 4.2.3.1), encoded by k141_142_67.
- 4-Hydroxy-L-threonine + ATP => ADP + H+ + O-Phospho-4-hydroxy-L-threonine in the cytosol. 4-Hydroxy-L-threonine kinase (EC 2.7.1), no gene assigned.
- H2O + Pyridoxine 5'-phosphate => Phosphate + Pyridoxine in the cytosol. Pyridoxine 5-phosphate phosphatase (EC 3.1.3.74), encoded by k141_55_175.
- ATP + Pyridoxine => ADP + H+ + Pyridoxine 5'-phosphate in the cytosol. Pyridoxine kinase (EC 2.7.1.35), encoded by k141_104_46.
- ATP + L-Cysteine + 1-deoxy-D-xylulose 5-phosphate + L-Tyrosine => 4-Hydroxy-benzyl alcohol + 4-Methyl-5-(2-phosphoethyl)-thiazole + L-Alanine + AMP + CO2 + H2O + H+ + Diphosphate in the cytosol. Thiazole phosphate synthesis, encoded by k141_134_14 or k141_15_12 or k141_15_15 or k141_40_45 or (k141_134_14 and k141_15_15) or (k141_15_12 and k141_15_14 and k141_15_15) or (k141_15_10 and k141_15_12 and k141_15_14 and k141_15_15).
- 2-Methyl-4-amino-5-hydroxymethylpyrimidine diphosphate + 4-Methyl-5-(2-phosphoethyl)-thiazole + H+ => Diphosphate + Thiamin monophosphate in the cytosol. Thiamine-phosphate diphosphorylase (EC 2.5.1.3), encoded by k141_15_11 or k141_15_17.
- ATP + Thiamin monophosphate => ADP + Thiamine diphosphate in the cytosol. Thiamine-phosphate kinase (EC 2.7.4.16), encoded by k141_111_4.
- H2O + Thiamine diphosphate => H+ + Phosphate + Thiamin monophosphate in the cytosol. Thiamin pyrophosphatase (EC 3.6.1.-, 3.6.1.15), encoded by k141_69_9.
- L-Alanine + H+ + Pimeloyl-CoA <=> 8-Amino-7-oxononanoate + CO2 + CoA in the cytosol. 8-amino-7-oxononanoate synthase (EC 2.3.1.47), encoded by k141_166_4 or k141_48_53.
- 8-Amino-7-oxononanoate + S-Adenosyl-L-methionine <=> S-Adenosyl-4-methylthio-2-oxobutanoate + 7,8-Diaminononanoate in the cytosol. Adenosylmethionine-8-amino-7-oxononanoate transaminase (EC 2.6.1.62), encoded by k141_48_54.
- ATP + CO2 + 7,8-Diaminononanoate => ADP + Dethiobiotin + 3 H+ + Phosphate in the cytosol. Dethiobiotin synthase (EC 6.3.3.3), encoded by k141_48_50.
- L-Cysteine + Dethiobiotin <=> L-Alanine + Biotin + 2 H+ in the cytosol. Biotin synthase (ala-L producing), encoded by k141_48_54.
- Dethiobiotin + 2 Sulfur <=> Biotin + Hydrogen sulfide in the cytosol. Biotin synthase (EC 2.8.1.6), encoded by k141_40_44 or k141_48_54.
- S-Adenosyl-L-methionine + Dethiobiotin + Sulfur => Biotin + 5'-Deoxyadenosine + H+ + L-Methionine in the cytosol. Biotin synthase (EC 2.8.1.6), encoded by k141_48_54.
- 5'-Deoxyadenosine + H2O => 5'-deoxyribose + Adenine in the cytosol. 5'-deoxyadenosine nuclosidase, no gene assigned.
- 2 S-Adenosyl-L-methionine + Dethiobiotin + Sulfur => Biotin + 2 5'-Deoxyadenosine + 2 L-Methionine in the cytosol. DTBTST, encoded by k141_48_54.
- Adenosyl cobinamide + ATP => Adenosyl cobinamide phosphate + ADP + H+ in the cytosol. Adenosyl cobinamide kinase (EC 2.7.1.156), encoded by k141_149_19.
- 2-Demethylmenaquinone 8 + S-Adenosyl-L-methionine => S-Adenosyl-L-homocysteine + H+ + Menaquinone 8 in the cytosol. S-adenosylmethione:2-demethylmenaquinone methyltransferase, encoded by k141_55_216.
- L-Aspartate + Menaquinone 8 => H+ + Iminoaspartate + Menaquinol 8 in the cytosol. L-aspartate oxidase, encoded by k141_88_2.
- Dihydroxyacetone phosphate + Iminoaspartate => 2 H2O + Phosphate + Quinolinate in the cytosol. Quinolinate synthase (EC 2.5.1.72), encoded by k141_69_8.
- 2 H+ + 5-Phospho-alpha-D-ribose 1-diphosphate + Quinolinate => CO2 + Nicotinate D-ribonucleotide + Diphosphate in the cytosol. Nicotinate-nucleotide diphosphorylase (carboxylating) (EC 2.4.2.19), encoded by k141_48_4.
- 5-amino-1-(5-phospho-D-ribosyl)imidazole + H2O + NAD+ => 4-Amino-2-methyl-5-phosphomethylpyrimidine + 2 Formate + 3 H+ + NADH in the cytosol. 4-amino-2-methyl-5-phosphomethylpyrimidine synthetase, encoded by k141_15_13.
- 4-Amino-2-methyl-5-phosphomethylpyrimidine + ATP => 2-Methyl-4-amino-5-hydroxymethylpyrimidine diphosphate + ADP in the cytosol. Phosphomethylpyrimidine kinase (EC 2.7.4.7), encoded by k141_104_46 or k141_15_17.
- L-Aspartate + H+ => Beta-Alanine + CO2 in the cytosol. Aspartate 1-decarboxylase (EC 4.1.1.11, 4.1.1.15), encoded by k141_48_15 or k141_65_44.
- Beta-Alanine + ATP + (R)-Pantoate => AMP + H+ + (R)-Pantothenate + Diphosphate in the cytosol. Pantothenate synthase (EC 6.3.2.1), encoded by k141_65_43.
- L-Aspartate + Ubiquinone-8 => H+ + Iminoaspartate + Ubiquinol-8 in the cytosol. L-aspartate oxidase, encoded by k141_88_2.
- L-Aspartate + Fumarate => H+ + Iminoaspartate + Succinate in the cytosol. L-aspartate oxidase (EC 1.5.99), encoded by k141_88_2.
- L-Aspartate + O2 => Hydrogen peroxide + H+ + Iminoaspartate in the cytosol. L-aspartate oxidase (EC 1.4.3.16), encoded by k141_88_2.
- ATP + CoA + Pimelate => AMP + Pimeloyl-CoA + Diphosphate in the cytosol. 6-carboxyhexanoate-CoA ligase (EC 6.2.1.14), no gene assigned.
- D-Ribulose 5-phosphate => 3,4-dihydroxy-2-butanone 4-phosphate + Formate in the cytosol. 3,4-Dihydroxy-2-butanone-4-phosphate synthase (EC 4.1.99.12), encoded by k141_33_65 or k141_50_13.
- 4-(1-D-Ribitylamino)-5-aminouracil + 3,4-dihydroxy-2-butanone 4-phosphate => 6,7-Dimethyl-8-(1-D-ribityl)lumazine + 2 H2O + Phosphate in the cytosol. Riboflavin synthase (EC 2.5.1.78, 2.5.1.9), encoded by k141_146_28 or k141_65_19 or (k141_146_28 and k141_65_19).
- 2 6,7-Dimethyl-8-(1-D-ribityl)lumazine => 4-(1-D-Ribitylamino)-5-aminouracil + Riboflavin C17H20N4O6 in the cytosol. Riboflavin synthase (EC 2.5.1.9), encoded by k141_146_28 or k141_65_19 or (k141_146_28 and k141_65_19).
- ATP + Riboflavin C17H20N4O6 => ADP + FMN C17H19N4O9P + H+ in the cytosol. Riboflavin kinase (EC 2.7.1.26), encoded by k141_99_46.
- ATP + FMN C17H19N4O9P + H+ => FAD + Diphosphate in the cytosol. FMN adenylyltransferase (EC 2.7.7.2), encoded by k141_99_46.
- FMN C17H19N4O9P + H+ + NADPH => Reduced FMN + NADP+ in the cytosol. FMN reductase (EC 1.5.1.-, 1.5.1.38, 1.5.1.39), encoded by k141_48_29.
- 2,3-dihydroxybenzoylserine + H2O => 2,3-Dihydroxybenzoate + L-Serine in the cytosol. 2,3-dihydroxybenzoylserine hydrolase, no gene assigned.
- 2,3-Dihydro-2,3-dihydroxybenzoate + NAD+ <=> 2,3-Dihydroxybenzoate + H+ + NADH in the cytosol. 2,3-dihydro-2,3-dihydroxybenzoate dehydrogenase (EC 1.3.1.28), encoded by k141_78_34.
- ATP + 1-deoxy-D-xylulose => ADP + 1-deoxy-D-xylulose 5-phosphate + H+ in the cytosol. 1-Deoxy-D-xylulose kinase (EC 2.7.1), encoded by k141_15_6.
- D-Erythrose 4-phosphate + H2O + NAD+ <=> 4-Phospho-D-erythronate + 2 H+ + NADH in the cytosol. Erythrose 4-phosphate dehydrogenase (EC 1.2.1.72), encoded by k141_65_29.
- 4-Phospho-D-erythronate + NAD+ <=> H+ + NADH + 2-Oxo-3-hydroxy-4-phosphobutanoate in the cytosol. Erythronate 4-phosphate (4per) dehydrogenase (EC 1.1.1.290), encoded by k141_161_19 or k141_58_146.
- ATP + GDP => AMP + H+ + Guanosine 3',5'-bis(diphosphate) in the cytosol. GDP diphosphokinase (EC 2.7.6.5), encoded by k141_117_46 or k141_55_67.
- H2O + Guanosine 3',5'-bis(diphosphate) => GDP + Diphosphate in the cytosol. Guanosine-3',5'-bis(diphosphate) 3'-diphosphatase (EC 3.1.7.2), encoded by k141_143_39 or k141_55_67.
- Oxidized glutathione + H+ + NADPH <=> 2 Reduced glutathione + NADP+ in the cytosol. Glutathione oxidoreductase (EC 1.8.1.7), encoded by k141_130_13 or k141_146_18.
- GTP + H2O => 2-Amino-4-hydroxy-6-(erythro-1,2,3-trihydroxypropyl)dihydropteridine triphosphate + Formate + H+ in the cytosol. GTP cyclohydrolase I (EC 3.5.4.16), encoded by k141_37_46.
- 2-Amino-4-hydroxy-6-(erythro-1,2,3-trihydroxypropyl)dihydropteridine triphosphate + H2O => Dihydroneopterin monophosphate + H+ + Diphosphate in the cytosol. Dihydroneopterin triphosphate pyrophosphatase (EC 3.6.1.67), encoded by k141_142_7 or k141_20_27 or k141_61_16.
- Dihydroneopterin monophosphate + H2O => Dihydroneopterin + Phosphate in the cytosol. Dihydroneopterin monophosphate dephosphorylase (EC 3.6.1.-), encoded by k141_142_7 or k141_20_27 or k141_37_27 or k141_61_16.
- Dihydroneopterin <=> 6-hydroxymethyl dihydropterin + Glycolaldehyde in the cytosol. Dihydroneopterin aldolase reversible (EC 4.1.2.25), encoded by k141_104_24.
- 6-hydroxymethyl dihydropterin + ATP => 6-hydroxymethyl-dihydropterin pyrophosphate + AMP + H+ in the cytosol. 6-hydroxymethyl-dihydropterin pyrophosphokinase (EC 2.7.6.3), encoded by k141_70_14.
- GTP + 3 H2O => 2,5-Diamino-6-(ribosylamino)-4-(3H)-pyrimidinone 5'-phosphate + Formate + 2 H+ + Diphosphate in the cytosol. GTP cyclohydrolase II (25drapp) (EC 3.5.4.25), encoded by k141_50_13.
- 2,5-Diamino-6-(ribosylamino)-4-(3H)-pyrimidinone 5'-phosphate + H2O + H+ => 5-Amino-6-(5'-phosphoribosylamino)uracil + Ammonium in the cytosol. Diaminohydroxyphosphoribosylaminopryrimidine deaminase (25drapp) (EC 3.5.4.26), encoded by k141_76_21.
- 5-Amino-6-(5'-phosphoribosylamino)uracil + H+ + NADPH => 5-Amino-6-(5'-phosphoribitylamino)uracil + NADP+ in the cytosol. 5-amino-6-(5-phosphoribosylamino)uracil reductase (EC 1.1.1.193), encoded by k141_76_21.
- 5-Amino-6-(5'-phosphoribitylamino)uracil + H2O => 4-(1-D-Ribitylamino)-5-aminouracil + Phosphate in the cytosol. Pyrimidine phosphatase (EC 3.1.3.-, 3.1.3.104), encoded by k141_161_59 or (k141_146_28 and k141_65_19).
- ATP + GTP => AMP + Guanosine 3'-diphosphate 5'-triphosphate + H+ in the cytosol. GTP diphosphokinase (EC 2.7.6.5), encoded by k141_117_46 or k141_55_67.
- Guanosine 3'-diphosphate 5'-triphosphate + H2O => GTP + Diphosphate in the cytosol. Guanosine 3'-diphosphate 5'-triphosphate 3'-diphosphatase (EC 3.1.7.2), encoded by k141_143_39 or k141_55_67.
- 4-Methyl-5-(2-hydroxyethyl)-thiazole + ATP => 4-Methyl-5-(2-phosphoethyl)-thiazole + ADP + H+ in the cytosol. Hydroxyethylthiazole kinase (EC 2.7.1.50), encoded by k141_15_11 or k141_37_54 or k141_40_45.
- 4-Amino-5-hydroxymethyl-2-methylpyrimidine + ATP => 4-Amino-2-methyl-5-phosphomethylpyrimidine + ADP + H+ in the cytosol. Hydroxymethylpyrimidine kinase (ATP) (EC 2.7.1.49), encoded by k141_15_17.
- Chorismate <=> Isochorismate in the cytosol. Isochorismate synthase (EC 5.4.4.2), no gene assigned.
- H2O + Isochorismate => 2,3-Dihydro-2,3-dihydroxybenzoate + Pyruvate in the cytosol. Isochorismatase (EC 3.3.2.1), no gene assigned.
- ATP + L-Threonine => ADP + H+ + L-Threonine O-3-phosphate in the cytosol. L threonine kinase (EC 2.7.1.177), encoded by k141_37_2 or k141_37_5.
- H+ + L-Threonine O-3-phosphate => D-1-Aminopropan-2-ol O-phosphate + CO2 in the cytosol. L threonine phosphate decarboxylase (EC 4.1.1.81), encoded by k141_149_12 or k141_58_150.
- 3-Methyl-2-oxobutanoate + H2O + 5,10-Methylenetetrahydrofolate => 2-Dehydropantoate + 5,6,7,8-Tetrahydrofolate in the cytosol. 3-methyl-2-oxobutanoate hydroxymethyltransferase (EC 2.1.2.11), encoded by k141_117_43.
- 2-Dehydropantoate + H+ + NADPH => NADP+ + (R)-Pantoate in the cytosol. 2-dehydropantoate 2-reductase (EC 1.1.1.169), encoded by k141_143_164.
- H2O + NAD+ => AMP + 2 H+ + NMN in the cytosol. NAD diphosphatase (EC 3.6.1.22, 3.6.1.9), encoded by k141_166_31 or k141_48_21 or k141_61_16.
- ATP + H+ + NMN => NAD+ + Diphosphate in the cytosol. Nicotinamide-nucleotide adenylyltransferase (EC 2.7.7.1, 2.7.7.18), encoded by k141_143_82 or k141_61_16.
- H2O + NMN => Ammonium + Nicotinate D-ribonucleotide in the cytosol. Nicotinamide-nucleotide amidase (EC 3.5.1.42), encoded by k141_117_54.
- ATP + NAD+ => ADP + H+ + NADP+ in the cytosol. NAD kinase (EC 2.7.1.23), encoded by k141_37_59.
- H2O + NAD+ => ADPribose + H+ + Nicotinamide in the cytosol. NAD nucleosidase (EC 3.2.2.5, 3.2.2.6, 3.5.1.-), no gene assigned.
- ATP + Deamino-NAD+ + Ammonium => AMP + H+ + NAD+ + Diphosphate in the cytosol. NAD synthase (nh3) (EC 6.3.1.5, 6.3.5.1), encoded by k141_106_36.
- ATP + H2O + Nicotinate + 5-Phospho-alpha-D-ribose 1-diphosphate => ADP + Nicotinate D-ribonucleotide + Phosphate + Diphosphate in the cytosol. Nicotinic acid mononucleotide pyrophosphorylase (EC 6.3.4.21), encoded by k141_141_11.
- D-4'-Phosphopantothenate + CTP + L-Cysteine => N-((R)-4-Phosphopantothenoyl)-L-cysteine + CMP + H+ + Diphosphate in the cytosol. Phosphopantothenate-cysteine ligase (EC 6.3.2.5), encoded by k141_103_17.
- N-((R)-4-Phosphopantothenoyl)-L-cysteine + H+ => CO2 + Pantetheine 4'-phosphate in the cytosol. Phosphopantothenoylcysteine decarboxylase (EC 4.1.1.36), encoded by k141_103_17.
- ATP + H+ + Pantetheine 4'-phosphate => Dephospho-CoA + Diphosphate in the cytosol. Pantetheine-phosphate adenylyltransferase (EC 2.7.7.3), encoded by k141_151_72.
- ATP + Dephospho-CoA => ADP + CoA + H+ in the cytosol. Dephospho-CoA kinase (EC 2.7.1.24), encoded by k141_60_31.
- ATP + Pyridoxamine => ADP + H+ + Pyridoxamine 5'-phosphate in the cytosol. Pyridoxamine kinase (EC 2.7.1.35), encoded by k141_104_46.
- 2-Succinyl-6-hydroxy-2,4-cyclohexadiene-1-carboxylate => H2O + O-Succinylbenzoate in the cytosol. O-succinylbenzoate-CoA synthase (EC 4.2.1.113), no gene assigned.
- ATP + CoA + O-Succinylbenzoate => AMP + Diphosphate + O-Succinylbenzoyl-CoA in the cytosol. O-succinylbenzoate-CoA ligase (EC 6.2.1.26), encoded by k141_38_24.
- H+ + O-Succinylbenzoyl-CoA => 1,4-dihydroxy-2-napthoyl-CoA + H2O in the cytosol. 1,4-dihydroxy-2-napthoyl-CoA synthase, no gene assigned.
- 1,4-dihydroxy-2-napthoyl-CoA + H2O => CoA + 1,4-Dihydroxy-2-naphthoate + H+ in the cytosol. 1,4-dihydroxy-2-napthoyl-CoA thioesterase, encoded by k141_60_51.
- S-Adenosyl-L-methionine + NADPH + L-Tyrosine => P-Cresol + 5'-Deoxyadenosine + Dehydroglycine + H+ + L-Methionine + NADP+ in the cytosol. Tyrosine lyase (EC 4.1.99.19), encoded by k141_15_12.
- 2 [4Fe-4S] iron-sulfur cluster + Hydrogen peroxide + 2 H+ => 2 [3Fe-4S] damaged iron-sulfur cluster + 2 Iron (Fe3+) + 2 H2O in the cytosol. Iron-sulfur cluster damage (peroxide, spontaneous), spontaneous (no gene).
- [3Fe-4S] damaged iron-sulfur cluster + Fe2+ => [4Fe-4S] iron-sulfur cluster in the cytosol. Iron-sulfur cluster repair, encoded by k141_108_33.